One subsystem of Rhodobacter_fbamdl_KBase_model (kbaseapps/FBAFileUtil), a genome-scale metabolic model of an organism or community that the file does not name: 21 reactions and 22 genes.
The model file names no subsystems; reactions are grouped by the subsystem or pathway that their identifiers have in BiGG, VMH, KEGG or MetaCyc, so a group may be only a fragment of its pathway.

- Methacrylyl-CoA + H2O <=> (S)-3-Hydroxyisobutyryl-CoA in the cytosol_0. (S)-3-Hydroxyisobutyryl-CoA hydro-lyase (EC 4.2.1.17), encoded by RSP_3535 or RSP_1340 or RSP_3833.
- H2O + (S)-3-Hydroxyisobutyryl-CoA => H+ + 3-Hydroxyisobutyrate + CoA in the cytosol_0. (S)-3-Hydroxyisobutyryl-CoA hydrolase (EC 3.1.2.4), encoded by RSP_0155.
- 2-methyl-3-hydroxy-butyryl-CoA + NAD <=> H+ + 2-Methylacetoacetyl-CoA + NADH in the cytosol_0. (2S,3S)-3-hydroxy-2-methylbutanoyl-CoA:NAD+ oxidoreductase (EC 1.1.1.178, 1.1.1.35), encoded by (RSP_3535 or RSP_3970 or RSP_2196) and (RSP_2196).
- Propionyl-CoA + Acetyl-CoA <=> 2-Methylacetoacetyl-CoA + CoA in the cytosol_0. Propanoyl-CoA:acetyl-CoA C-acyltransferase (EC 2.3.1.16, 2.3.1.9), encoded by RSP_2197 or RSP_3184.
- 2-Oxoglutarate + L-Leucine <=> 4MOP + L-Glutamate in the cytosol_0. L-Leucine:2-oxoglutarate aminotransferase (EC 2.6.1.42, 2.6.1.6, 2.6.1.67), encoded by RSP_1215 or RSP_2216 or RSP_1140.
- 2-Oxoglutarate + L-Isoleucine <=> 3MOP + L-Glutamate in the cytosol_0. L-Isoleucine:2-oxoglutarate aminotransferase (EC 2.6.1.42), encoded by RSP_1215 or RSP_2216 or RSP_1140.
- 2-Oxoglutarate + L-Valine <=> 3-Methyl-2-oxobutanoate + L-Glutamate in the cytosol_0. L-Valine:2-oxoglutarate aminotransferase (EC 2.6.1.42, 2.6.1.6), encoded by RSP_1215 or RSP_2216 or RSP_1140.
- H+ + 3-Methyl-2-oxobutanoate + TPP => 2-Methyl-1-hydroxypropyl-TPP + CO2 in the cytosol_0. rxn07430 (EC 1.2.4.4), encoded by (RSP_1294) and (RSP_1294).
- 2-Methyl-1-hydroxypropyl-TPP + Lipoamide <=> S-(2-Methylpropionyl)-dihydrolipoamide + TPP in the cytosol_0. rxn07431 (EC 1.2.4.4), encoded by (RSP_1294) and (RSP_1294).
- Lipoamide + 2-Methyl-1-hydroxybutyl-TPP <=> S-(2-Methylbutanoyl)-dihydrolipoamide-E + TPP in the cytosol_0. rxn07435 (EC 1.2.4.4), encoded by (RSP_1294) and (RSP_1294).
- 3MOP + H+ + TPP => CO2 + 2-Methyl-1-hydroxybutyl-TPP in the cytosol_0. rxn07434 (EC 1.2.4.4), encoded by (RSP_1294) and (RSP_1294).
- H+ + 4MOP + TPP => 3-Methyl-1-hydroxybutyl-TPP + CO2 in the cytosol_0. rxn07432 (EC 1.2.4.4), encoded by (RSP_1294) and (RSP_1294).
- 3-Methyl-1-hydroxybutyl-TPP + Lipoamide <=> S-(3-Methylbutanoyl)-dihydrolipoamide-E + TPP in the cytosol_0. rxn07433 (EC 1.2.4.4), encoded by (RSP_1294) and (RSP_1294).
- Dimethylacryloyl-CoA + FADH2 => Isovaleryl-CoA + FAD in the cytosol_0. 3-Methylbutanoyl-CoA:(acceptor) 2,3-oxidoreductase (EC 1.3.8.4, 1.3.99.10, 1.3.99.3), encoded by RSP_2506.
- Propionyl-CoA + ATP + H2CO3 => H+ + Phosphate + D-methylmalonyl-CoA + ADP in the cytosol_0. Propanoyl-CoA:carbon-dioxide ligase (ADP-forming) (EC 6.4.1.3), encoded by ((RSP_2189)) or ((RSP_2191)).
- L-methylmalonyl-CoA <=> D-methylmalonyl-CoA in the cytosol_0. 2 Methyl 3 oxopropanoyl CoA 2 epimerase (EC 5.1.99.1), encoded by RSP_6041 or RSP_0812.
- HMG-CoA <=> 3-Methylglutaconyl-CoA + H2O in the cytosol_0. (S)-3-Hydroxy-3-methylglutaryl-CoA hydro-lyase (EC 4.2.1.18), encoded by RSP_2511.
- ATP + Dimethylacryloyl-CoA + H2CO3 <=> H+ + 3-Methylglutaconyl-CoA + Phosphate + ADP in the cytosol_0. 3-Methylcrotonoyl-CoA:carbon-dioxide ligase (ADP-forming) (EC 6.4.1.4), encoded by ((RSP_2509)) or ((RSP_2508)).
- L-methylmalonyl-CoA <=> Succinyl-CoA in the cytosol_0. 2 Methyl 3 oxopropanoyl CoA CoA carbonylmutase (EC 5.4.99.2), encoded by RSP_2192.
- 3-Oxo-2-methylpropanoate + L-Alanine <=> L-3-Amino-isobutyrate + Pyruvate in the cytosol_0. L-Alanine:3-oxopropanoate aminotransferase (EC 2.6.1.18), encoded by RSP_3261.
- 2-methyl-3-hydroxy-butyryl-CoA <=> H2O + Tiglyl-CoA in the cytosol_0. (2S,3S)-3-Hydroxy-2-methylbutanoyl-CoA hydro-liase (EC 4.2.1.17), encoded by ((RSP_3535 or RSP_1340 or RSP_3833)) or ((RSP_2196)).

Subsystem: Valine, leucine and isoleucine degradation